Vitamin B6 metabolism in Acinetobacter baumannii AB 2008 23 07 01 7
Subsystem of AGORA2 Acinetobacter baumannii AB 2008 23 07 01 7, a genome-scale metabolic model of Acinetobacter baumannii AB 2008 23 07 01 7, version 2.01. It holds 10 reactions and 9 genes.

1. Erythrose 4-phosphate dehydrogenase, EC 1.2.1.72
   D-Erythrose 4-phosphate + H2O + NAD+ <-> 4-Phospho-D-erythronate + 2 H+ + NADH  (cytosol)
   Genes: 1221262.3.700.peg
   MetaNetX MNXR1822

2. Erythronate 4-phosphate (4per) dehydrogenase, EC 1.1.1.290
   4-Phospho-D-erythronate + NAD+ <-> H+ + NADH + 2-Oxo-3-hydroxy-4-phosphobutanoate  (cytosol)
   Genes: 1221262.3.1524_4.peg or 1221262.3.774_3.peg
   MetaNetX MNXR4160

3. O-Phospho-4-hydroxy-L-threonine:2-oxoglutarate aminotransferase, EC 2.6.1.52
   L-glutamate + 2-Oxo-3-hydroxy-4-phosphobutanoate <-> 2-Oxoglutarate + O-Phospho-4-hydroxy-L-threonine  (cytosol)
   Genes: 1221262.3.797.peg
   MetaNetX MNXR32039

4. 4-Hydroxy-L-threonine synthase, EC 4.2.3.1
   H2O + O-Phospho-4-hydroxy-L-threonine -> 4-Hydroxy-L-threonine + phosphate  (cytosol)
   Genes: Acinetobacter_baumannii_AB_2008_23_07_01_7__.RAST.CDS.3611
   MetaNetX MNXR239

5. NAD-dependent threonine 4-phosphate dehydrogenase, EC 1.1.1.262
   NAD+ + O-Phospho-4-hydroxy-L-threonine <-> 2-Amino-3-oxo-4-phosphonooxybutyrate + H+ + NADH  (cytosol)
   Genes: 1221262.3.3428_6.peg
   MetaNetX MNXR85368

6. pyridoxine 5-phosphate synthase, EC 2.6.99.2
   3-Amino-2-oxopropyl phosphate + 1-deoxy-D-xylulose 5-phosphate -> 2 H2O + H+ + Pyridoxine 5-phosphate + phosphate  (cytosol)
   Genes: 1221262.3.2356.peg
   MetaNetX MNXR8716

7. Pyridoxine 5-Phosphate Oxidase, EC 1.4.3.5
   O2 + Pyridoxine 5-phosphate -> Hydrogen peroxide + Pyridoxal 5-phosphate  (cytosol)
   Genes: 1221262.3.3590.peg
   MetaNetX MNXR4138

8. pyridoxine 5-phosphate oxidase (anaerboic, EC 1.4.3.5
   NAD+ + Pyridoxine 5-phosphate -> H+ + NADH + Pyridoxal 5-phosphate  (cytosol)

9. Pyridoxine biosynthesis glutamine amidotransferase, EC 2.4.2.-
   Glyceraldehyde 3-phosphate + L-glutamine + D-ribulose 5-phosphate(2-) -> L-glutamate + 3 H2O + H+ + phosphate + Pyridoxal 5-phosphate  (cytosol)
   MetaNetX MNXR79873

10. Pyridoxamine 5-Phosphate Oxidase, EC 1.4.3.5
   H2O + O2 + Pyridoxamine 5-phosphate -> Hydrogen peroxide + Ammonium + Pyridoxal 5-phosphate  (cytosol)
   Genes: Acinetobacter_baumannii_AB_2008_23_07_01_7__.RAST.CDS.143
   MetaNetX MNXR84084

Genes: Acinetobacter_baumannii_AB_2008_23_07_01_7__.RAST.CDS.3611, 1221262.3.700.peg, 1221262.3.797.peg, 1221262.3.3590.peg, 1221262.3.2356.peg, 1221262.3.1524_4.peg, 1221262.3.774_3.peg, 1221262.3.3428_6.peg, Acinetobacter_baumannii_AB_2008_23_07_01_7__.RAST.CDS.143